ATP-driven transport in Shewanella oneidensis MR-1
Subsystem of Published model iSO783, a genome-scale metabolic model of Shewanella oneidensis MR-1. It holds 1 reaction and 3 genes.
The model file names no subsystems; reactions are grouped by the subsystem or pathway that their identifiers have in BiGG, VMH, KEGG or MetaCyc, so a group may be only a fragment of its pathway.

reaction | equation | compartment | EC | gene rule | PMID
L-arginine transport via ABC system | arg-L [extracellular] + atp [cytoplasm] + h2o [cytoplasm] => adp [cytoplasm] + arg-L [cytoplasm] + h [cytoplasm] + pi [cytoplasm] | several | 3.6.3.21 | SO1044 and SO1043 and SO1042 | -

Genes: SO1044, SO1043, SO1042